Glycolysis / Gluconeogenesis in Persephonella marina EX-H1
Subsystem of KBase model GCF_000021565.1, a genome-scale metabolic model of Persephonella marina EX-H1. It holds 14 reactions and 16 genes.
The model file names no subsystems; reactions are grouped by the subsystem or pathway that their identifiers have in BiGG, VMH, KEGG or MetaCyc, so a group may be only a fragment of its pathway.

1. ATP:pyruvate 2-O-phosphotransferase (rxn00148_c0), EC 2.7.1.40
   ATP + Pyruvate <-> ADP + Phosphoenolpyruvate + H+  (cytosol)
   Genes: PERMA_RS00110

2. 2-phospho-D-glycerate hydro-lyase (phosphoenolpyruvate-forming) (rxn00459_c0), EC 4.2.1.11
   2-Phospho-D-glycerate <-> H2O + Phosphoenolpyruvate  (cytosol)
   Genes: PERMA_RS08115

3. D-Glyceraldehyde-3-phosphate:NAD+ oxidoreductase(phosphorylating) (rxn00781_c0), EC 1.2.1.12, 1.2.1.59
   NAD + Phosphate + Glyceraldehyde3-phosphate <-> NADH + H+ + 1,3-Bisphospho-D-glycerate  (cytosol)
   Genes: PERMA_RS02325

4. ATP:3-phospho-D-glycerate 1-phosphotransferase (rxn01100_c0), EC 2.7.2.3
   ATP + 3-Phosphoglycerate <-> ADP + 1,3-Bisphospho-D-glycerate  (cytosol)
   Genes: PERMA_RS01115

5. 3-Phospho-D-glyceroyl phosphate phosphohydrolase (rxn01103_c0), EC 3.6.1.7
   H2O + 1,3-Bisphospho-D-glycerate -> Phosphate + H+ + 3-Phosphoglycerate  (cytosol)
   Genes: PERMA_RS09200

6. 2-Phospho-D-glycerate 2,3-phosphomutase (rxn01106_c0), EC 5.4.2.1, 5.4.2.11, 5.4.2.12
   2-Phospho-D-glycerate <-> 3-Phosphoglycerate  (cytosol)
   Genes: PERMA_RS05210

7. D-glyceraldehyde-3-phosphate aldose-ketose-isomerase (rxn00747_c0), EC 5.3.1.1
   Glyceraldehyde3-phosphate <-> Glycerone-phosphate  (cytosol)
   Genes: PERMA_RS05205

8. ATP:beta-D-glucose 6-phosphotransferase (rxn01169_c0), EC 2.7.1.1, 2.7.1.2
   ATP + beta-D-Glucose <-> ADP + H+ + beta-D-Glucose 6-phosphate  (cytosol)
   Genes: PERMA_RS07700

9. beta-D-Glucose 6-phosphate ketol-isomerase (rxn02380_c0), EC 5.3.1.9
   beta-D-Glucose 6-phosphate <-> D-fructose-6-phosphate  (cytosol)
   Genes: PERMA_RS07725

10. alpha-D-Glucose 6-phosphate ketol-isomerase (rxn01977_c0), EC 5.1.3.15, 5.3.1.9
   D-glucose-6-phosphate <-> beta-D-Glucose 6-phosphate  (cytosol)
   Genes: PERMA_RS07725

11. Ethanol:NAD+ oxidoreductase (rxn00543_c0), EC 1.1.1.1, 1.1.1.71
   NAD + Ethanol <-> NADH + H+ + Acetaldehyde  (cytosol)
   Genes: PERMA_RS02295 and PERMA_RS00150

12. Acetaldehyde:NAD+ oxidoreductase (rxn00506_c0), EC 1.2.1.3, 1.2.1.5
   H2O + NAD + Acetaldehyde -> NADH + Acetate + 2 H+  (cytosol)
   Genes: PERMA_RS07860

13. Acetate:CoA ligase (AMP-forming) (rxn00175_c0), EC 6.2.1.1
   ATP + CoA + Acetate <-> PPi + AMP + Acetyl-CoA + H+  (cytosol)
   Genes: PERMA_RS02980 and PERMA_RS04160

14. pyruvate:thiamin diphosphate acetaldehydetransferase (decarboxylating) (rxn00011_c0), EC 1.2.4.1, 2.2.1.6, 4.1.1.1
   Pyruvate + TPP + H+ -> CO2 + 2-Hydroxyethyl-ThPP  (cytosol)
   Genes: PERMA_RS00785 and PERMA_RS00780